Pathway: Metabolic pathways - Helicobacter cinaedi PAGU611 (part 1 of 5)
KEGG pathway hcp01100
Organism: Helicobacter cinaedi PAGU611 (Prokaryotes > Bacteria > Campylobacterota > Helicobacter)
The steps and any description are KEGG's general ones. This genome's genes are matched to them by orthology.
Class: Pathway map

Fatty acid biosynthesis, elongation (module M00083, complete in this genome)
1) Acetyl-[acyl-carrier protein] + Malonyl-[acyl-carrier protein] <=> Acetoacetyl-[acp]. Acetyl-[acyl-carrier protein] + Malonyl-[acyl-carrier protein] <=> Acetoacetyl-[acp] + CO2 + Acyl-carrier protein (R04355, EC 2.3.1.179). Catalysed by 3-oxoacyl-[acyl-carrier-protein] synthase II: fabF (HCN_0433).
2) Acetoacetyl-[acp] <=> (3R)-3-Hydroxybutanoyl-[acyl-carrier protein]. (3R)-3-Hydroxybutanoyl-[acyl-carrier protein] + NADP+ <=> Acetoacetyl-[acp] + NADPH + H+ (R04533, EC 1.1.1.100). Catalysed by 3-oxoacyl-[acyl-carrier protein] reductase: HCN_0016, fabG (HCN_0435), HCN_0758, HCN_0768, HCN_0959, HCN_1136, HCN_1153.
3) (3R)-3-Hydroxybutanoyl-[acyl-carrier protein] <=> But-2-enoyl-[acyl-carrier protein]. (3R)-3-Hydroxybutanoyl-[acyl-carrier protein] <=> But-2-enoyl-[acyl-carrier protein] + H2O (R04428, EC 4.2.1.59). Catalysed by 3-hydroxyacyl-[acyl-carrier-protein] dehydratase: HCN_0012, HCN_0013, fabZ (HCN_2059).
4) But-2-enoyl-[acyl-carrier protein] <=> Butyryl-[acp]. Butyryl-[acp] + NAD+ <=> But-2-enoyl-[acyl-carrier protein] + NADH + H+ (R04429, EC 1.3.1.9). Catalysed by enoyl-[acyl-carrier protein] reductase I: HCN_1899. Alternatively: Butyryl-[acp] + NADP+ <=> But-2-enoyl-[acyl-carrier protein] + NADPH + H+ (R04430, EC 1.3.1.10). Catalysed by enoyl-[acyl-carrier protein] reductase I: HCN_1899.
5) Butyryl-[acp] + Malonyl-[acyl-carrier protein] <=> 3-Oxohexanoyl-[acp]. Butyryl-[acp] + Malonyl-[acyl-carrier protein] <=> 3-Oxohexanoyl-[acp] + CO2 + Acyl-carrier protein (R04952, EC 2.3.1.179). Catalysed by 3-oxoacyl-[acyl-carrier-protein] synthase II: fabF.
6) 3-Oxohexanoyl-[acp] <=> (3R)-3-Hydroxyhexanoyl-[acyl-carrier protein]. (3R)-3-Hydroxyhexanoyl-[acyl-carrier protein] + NADP+ <=> 3-Oxohexanoyl-[acp] + NADPH + H+ (R04953, EC 1.1.1.100). Catalysed by 3-oxoacyl-[acyl-carrier protein] reductase: HCN_0016, fabG, HCN_0758, HCN_0768, HCN_0959, HCN_1136, HCN_1153.
7) (3R)-3-Hydroxyhexanoyl-[acyl-carrier protein] <=> trans-Hex-2-enoyl-[acp]. (3R)-3-Hydroxyhexanoyl-[acyl-carrier protein] <=> trans-Hex-2-enoyl-[acp] + H2O (R04954, EC 4.2.1.59). Catalysed by 3-hydroxyacyl-[acyl-carrier-protein] dehydratase: HCN_0012, HCN_0013, fabZ.
8) trans-Hex-2-enoyl-[acp] <=> Hexanoyl-[acp]. Hexanoyl-[acp] + NAD+ <=> trans-Hex-2-enoyl-[acp] + NADH + H+ (R04955, EC 1.3.1.9). Catalysed by enoyl-[acyl-carrier protein] reductase I: HCN_1899. Alternatively: Hexanoyl-[acp] + NADP+ <=> trans-Hex-2-enoyl-[acp] + NADPH + H+ (R04956, EC 1.3.1.10). Catalysed by enoyl-[acyl-carrier protein] reductase I: HCN_1899.
9) Hexanoyl-[acp] + Malonyl-[acyl-carrier protein] <=> 3-Oxooctanoyl-[acp]. Hexanoyl-[acp] + Malonyl-[acyl-carrier protein] <=> 3-Oxooctanoyl-[acp] + CO2 + Acyl-carrier protein (R04957, EC 2.3.1.179). Catalysed by 3-oxoacyl-[acyl-carrier-protein] synthase II: fabF.
10) 3-Oxooctanoyl-[acp] <=> (3R)-3-Hydroxyoctanoyl-[acyl-carrier protein]. (3R)-3-Hydroxyoctanoyl-[acyl-carrier protein] + NADP+ <=> 3-Oxooctanoyl-[acp] + NADPH + H+ (R04536, EC 1.1.1.100). Catalysed by 3-oxoacyl-[acyl-carrier protein] reductase: HCN_0016, fabG, HCN_0758, HCN_0768, HCN_0959, HCN_1136, HCN_1153.
11) (3R)-3-Hydroxyoctanoyl-[acyl-carrier protein] <=> trans-Oct-2-enoyl-[acp]. (3R)-3-Hydroxyoctanoyl-[acyl-carrier protein] <=> trans-Oct-2-enoyl-[acp] + H2O (R04537, EC 4.2.1.59). Catalysed by 3-hydroxyacyl-[acyl-carrier-protein] dehydratase: HCN_0012, HCN_0013, fabZ.
12) trans-Oct-2-enoyl-[acp] <=> Octanoyl-[acp]. Octanoyl-[acp] + NAD+ <=> trans-Oct-2-enoyl-[acp] + NADH + H+ (R04958, EC 1.3.1.9). Catalysed by enoyl-[acyl-carrier protein] reductase I: HCN_1899. Alternatively: Octanoyl-[acp] + NADP+ <=> trans-Oct-2-enoyl-[acp] + NADPH + H+ (R04959, EC 1.3.1.10). Catalysed by enoyl-[acyl-carrier protein] reductase I: HCN_1899.
13) Octanoyl-[acp] + Malonyl-[acyl-carrier protein] <=> 3-Oxodecanoyl-[acp]. Octanoyl-[acp] + Malonyl-[acyl-carrier protein] <=> 3-Oxodecanoyl-[acp] + CO2 + Acyl-carrier protein (R04960, EC 2.3.1.179). Catalysed by 3-oxoacyl-[acyl-carrier-protein] synthase II: fabF.
14) 3-Oxodecanoyl-[acp] <=> (3R)-3-Hydroxydecanoyl-[acyl-carrier protein]. (3R)-3-Hydroxydecanoyl-[acyl-carrier protein] + NADP+ <=> 3-Oxodecanoyl-[acp] + NADPH (R04534, EC 1.1.1.100). Catalysed by 3-oxoacyl-[acyl-carrier protein] reductase: HCN_0016, fabG, HCN_0758, HCN_0768, HCN_0959, HCN_1136, HCN_1153.
15) (3R)-3-Hydroxydecanoyl-[acyl-carrier protein] <=> trans-Dec-2-enoyl-[acp]. (3R)-3-Hydroxydecanoyl-[acyl-carrier protein] <=> trans-Dec-2-enoyl-[acp] + H2O (R04535, EC 4.2.1.59). Catalysed by 3-hydroxyacyl-[acyl-carrier-protein] dehydratase: HCN_0012, HCN_0013, fabZ.
16) trans-Dec-2-enoyl-[acp] <=> Decanoyl-[acp]. Decanoyl-[acp] + NAD+ <=> trans-Dec-2-enoyl-[acp] + NADH + H+ (R04961, EC 1.3.1.9). Catalysed by enoyl-[acyl-carrier protein] reductase I: HCN_1899. Alternatively: Decanoyl-[acp] + NADP+ <=> trans-Dec-2-enoyl-[acp] + NADPH + H+ (R04962, EC 1.3.1.10). Catalysed by enoyl-[acyl-carrier protein] reductase I: HCN_1899.
17) Decanoyl-[acp] + Malonyl-[acyl-carrier protein] <=> 3-Oxododecanoyl-[acp]. Decanoyl-[acp] + Malonyl-[acyl-carrier protein] <=> 3-Oxododecanoyl-[acp] + CO2 + Acyl-carrier protein (R04963, EC 2.3.1.179). Catalysed by 3-oxoacyl-[acyl-carrier-protein] synthase II: fabF.
18) 3-Oxododecanoyl-[acp] <=> (3R)-3-Hydroxydodecanoyl-[acyl-carrier protein]. (3R)-3-Hydroxydodecanoyl-[acyl-carrier protein] + NADP+ <=> 3-Oxododecanoyl-[acp] + NADPH + H+ (R04964, EC 1.1.1.100). Catalysed by 3-oxoacyl-[acyl-carrier protein] reductase: HCN_0016, fabG, HCN_0758, HCN_0768, HCN_0959, HCN_1136, HCN_1153.
19) (3R)-3-Hydroxydodecanoyl-[acyl-carrier protein] <=> trans-Dodec-2-enoyl-[acp]. (3R)-3-Hydroxydodecanoyl-[acyl-carrier protein] <=> trans-Dodec-2-enoyl-[acp] + H2O (R04965, EC 4.2.1.59). Catalysed by 3-hydroxyacyl-[acyl-carrier-protein] dehydratase: HCN_0012, HCN_0013, fabZ.
20) trans-Dodec-2-enoyl-[acp] <=> Dodecanoyl-[acyl-carrier protein]. Dodecanoyl-[acyl-carrier protein] + NAD+ <=> trans-Dodec-2-enoyl-[acp] + NADH + H+ (R04724, EC 1.3.1.9). Catalysed by enoyl-[acyl-carrier protein] reductase I: HCN_1899. Alternatively: Dodecanoyl-[acyl-carrier protein] + NADP+ <=> trans-Dodec-2-enoyl-[acp] + NADPH + H+ (R04725, EC 1.3.1.10). Catalysed by enoyl-[acyl-carrier protein] reductase I: HCN_1899.
21) Dodecanoyl-[acyl-carrier protein] + Malonyl-[acyl-carrier protein] <=> 3-Oxotetradecanoyl-[acp]. Dodecanoyl-[acyl-carrier protein] + Malonyl-[acyl-carrier protein] <=> 3-Oxotetradecanoyl-[acp] + CO2 + Acyl-carrier protein (R04726, EC 2.3.1.179). Catalysed by 3-oxoacyl-[acyl-carrier-protein] synthase II: fabF.
22) 3-Oxotetradecanoyl-[acp] <=> (3R)-3-Hydroxytetradecanoyl-[acyl-carrier protein]. (3R)-3-Hydroxytetradecanoyl-[acyl-carrier protein] + NADP+ <=> 3-Oxotetradecanoyl-[acp] + NADPH + H+ (R04566, EC 1.1.1.100). Catalysed by 3-oxoacyl-[acyl-carrier protein] reductase: HCN_0016, fabG, HCN_0758, HCN_0768, HCN_0959, HCN_1136, HCN_1153.
23) (3R)-3-Hydroxytetradecanoyl-[acyl-carrier protein] <=> trans-Tetradec-2-enoyl-[acp]. (3R)-3-Hydroxytetradecanoyl-[acyl-carrier protein] <=> trans-Tetradec-2-enoyl-[acp] + H2O (R04568, EC 4.2.1.59). Catalysed by 3-hydroxyacyl-[acyl-carrier-protein] dehydratase: HCN_0012, HCN_0013, fabZ.
24) trans-Tetradec-2-enoyl-[acp] <=> Tetradecanoyl-[acp]. Tetradecanoyl-[acp] + NAD+ <=> trans-Tetradec-2-enoyl-[acp] + NADH + H+ (R04966, EC 1.3.1.9). Catalysed by enoyl-[acyl-carrier protein] reductase I: HCN_1899. Alternatively: Tetradecanoyl-[acp] + NADP+ <=> trans-Tetradec-2-enoyl-[acp] + NADPH + H+ (R04967, EC 1.3.1.10). Catalysed by enoyl-[acyl-carrier protein] reductase I: HCN_1899.
25) Tetradecanoyl-[acp] + Malonyl-[acyl-carrier protein] <=> 3-Oxohexadecanoyl-[acp]. Tetradecanoyl-[acp] + Malonyl-[acyl-carrier protein] <=> 3-Oxohexadecanoyl-[acp] + CO2 + Acyl-carrier protein (R04968, EC 2.3.1.179). Catalysed by 3-oxoacyl-[acyl-carrier-protein] synthase II: fabF.
26) 3-Oxohexadecanoyl-[acp] <=> (3R)-3-Hydroxypalmitoyl-[acyl-carrier protein]. (3R)-3-Hydroxypalmitoyl-[acyl-carrier protein] + NADP+ <=> 3-Oxohexadecanoyl-[acp] + NADPH + H+ (R04543, EC 1.1.1.100). Catalysed by 3-oxoacyl-[acyl-carrier protein] reductase: HCN_0016, fabG, HCN_0758, HCN_0768, HCN_0959, HCN_1136, HCN_1153.
27) (3R)-3-Hydroxypalmitoyl-[acyl-carrier protein] <=> trans-Hexadec-2-enoyl-[acp]. (3R)-3-Hydroxypalmitoyl-[acyl-carrier protein] <=> trans-Hexadec-2-enoyl-[acp] + H2O (R04544, EC 4.2.1.59). Catalysed by 3-hydroxyacyl-[acyl-carrier-protein] dehydratase: HCN_0012, HCN_0013, fabZ.
28) trans-Hexadec-2-enoyl-[acp] <=> Hexadecanoyl-[acp]. Hexadecanoyl-[acp] + NAD+ <=> trans-Hexadec-2-enoyl-[acp] + NADH + H+ (R04969, EC 1.3.1.9). Catalysed by enoyl-[acyl-carrier protein] reductase I: HCN_1899. Alternatively: Hexadecanoyl-[acp] + NADP+ <=> trans-Hexadec-2-enoyl-[acp] + NADPH + H+ (R04970, EC 1.3.1.10). Catalysed by enoyl-[acyl-carrier protein] reductase I: HCN_1899.

Valine/isoleucine biosynthesis, pyruvate => valine / 2-oxobutanoate => isoleucine (module M00019, complete in this genome)
1) Pyruvate <=> (S)-2-Acetolactate. (S)-2-Acetolactate + CO2 <=> 2 Pyruvate (R00226, EC 2.2.1.6). Catalysed by acetolactate synthase I/II/III large subunit: ilvI (HCN_1727); acetolactate synthase I/III small subunit: ilvH (HCN_1726).
2) (S)-2-Acetolactate <=> 3-Hydroxy-3-methyl-2-oxobutanoic acid (R05071, EC 1.1.1.86). Catalysed by ketol-acid reductoisomerase: HCN_2036.
3) 3-Hydroxy-3-methyl-2-oxobutanoic acid => (R)-2,3-Dihydroxy-3-methylbutanoate. (R)-2,3-Dihydroxy-3-methylbutanoate + NADP+ <=> 3-Hydroxy-3-methyl-2-oxobutanoic acid + NADPH + H+ (R04440, EC 1.1.1.86). Catalysed by ketol-acid reductoisomerase: HCN_2036.
* Alternative to steps 2-3: (S)-2-Acetolactate => (R)-2,3-Dihydroxy-3-methylbutanoate. (R)-2,3-Dihydroxy-3-methylbutanoate + NADP+ <=> (S)-2-Acetolactate + NADPH + H+ (R04439, EC 1.1.1.86). Catalysed by ketol-acid reductoisomerase: HCN_2036.
4) (R)-2,3-Dihydroxy-3-methylbutanoate <=> 3-Methyl-2-oxobutanoic acid. (R)-2,3-Dihydroxy-3-methylbutanoate <=> 3-Methyl-2-oxobutanoic acid + H2O (R04441, EC 4.2.1.9). Catalysed by dihydroxy-acid dehydratase: HCN_0371.
5) 3-Methyl-2-oxobutanoic acid <=> L-Valine. L-Valine + 2-Oxoglutarate <=> 3-Methyl-2-oxobutanoic acid + L-Glutamate (R01214, EC 2.6.1.42). Catalysed by branched-chain amino acid aminotransferase: ilvE (HCN_0638).
6) New starting compound: 2-Oxobutanoate <=> (S)-2-Aceto-2-hydroxybutanoate. Pyruvate + 2-Oxobutanoate <=> (S)-2-Aceto-2-hydroxybutanoate + CO2 (R08648, EC 2.2.1.6). Catalysed by acetolactate synthase I/II/III large subunit: ilvI; acetolactate synthase I/III small subunit: ilvH.
7) (S)-2-Aceto-2-hydroxybutanoate <=> (R)-3-Hydroxy-3-methyl-2-oxopentanoate (R05069, EC 1.1.1.86). Catalysed by ketol-acid reductoisomerase: HCN_2036.
8) (R)-3-Hydroxy-3-methyl-2-oxopentanoate => (R)-2,3-Dihydroxy-3-methylpentanoate. (R)-2,3-Dihydroxy-3-methylpentanoate + NADP+ <=> (R)-3-Hydroxy-3-methyl-2-oxopentanoate + NADPH + H+ (R05068, EC 1.1.1.86). Catalysed by ketol-acid reductoisomerase: HCN_2036.
9) (R)-2,3-Dihydroxy-3-methylpentanoate <=> (S)-3-Methyl-2-oxopentanoic acid. (R)-2,3-Dihydroxy-3-methylpentanoate <=> (S)-3-Methyl-2-oxopentanoic acid + H2O (R05070, EC 4.2.1.9). Catalysed by dihydroxy-acid dehydratase: HCN_0371.
10) (S)-3-Methyl-2-oxopentanoic acid <=> L-Isoleucine. L-Isoleucine + 2-Oxoglutarate <=> (S)-3-Methyl-2-oxopentanoic acid + L-Glutamate (R02199, EC 2.6.1.42). Catalysed by branched-chain amino acid aminotransferase: ilvE.

Histidine biosynthesis, PRPP => histidine (module M00026, complete in this genome)
1) 5-Phospho-alpha-D-ribose 1-diphosphate <=> 1-(5-Phospho-D-ribosyl)-ATP. 1-(5-Phospho-D-ribosyl)-ATP + Diphosphate <=> ATP + 5-Phospho-alpha-D-ribose 1-diphosphate (R01071, EC 2.4.2.17). Catalysed by ATP phosphoribosyltransferase: hisG (HCN_0726).
2) 1-(5-Phospho-D-ribosyl)-ATP <=> Phosphoribosyl-AMP. 1-(5-Phospho-D-ribosyl)-ATP + H2O <=> Phosphoribosyl-AMP + Diphosphate (R04035, EC 3.6.1.31). Catalysed by phosphoribosyl-AMP cyclohydrolase / phosphoribosyl-ATP pyrophosphohydrolase: hisI (HCN_0636).
3) Phosphoribosyl-AMP <=> 5-(5-Phospho-D-ribosylaminoformimino)-1-(5-phosphoribosyl)-imidazole-4-carboxamide. Phosphoribosyl-AMP + H2O <=> 5-(5-Phospho-D-ribosylaminoformimino)-1-(5-phosphoribosyl)-imidazole-4-carboxamide (R04037, EC 3.5.4.19). Catalysed by phosphoribosyl-AMP cyclohydrolase / phosphoribosyl-ATP pyrophosphohydrolase: hisI.
4) 5-(5-Phospho-D-ribosylaminoformimino)-1-(5-phosphoribosyl)-imidazole-4-carboxamide <=> N-(5'-Phospho-D-1'-ribulosylformimino)-5-amino-1-(5''-phospho-D-ribosyl)-4-imidazolecarboxamide (R04640, EC 5.3.1.16). Catalysed by phosphoribosylformimino-5-aminoimidazole carboxamide ribotide isomerase: hisA (HCN_0347).
5) N-(5'-Phospho-D-1'-ribulosylformimino)-5-amino-1-(5''-phospho-D-ribosyl)-4-imidazolecarboxamide <=> D-erythro-1-(Imidazol-4-yl)glycerol 3-phosphate. N-(5'-Phospho-D-1'-ribulosylformimino)-5-amino-1-(5''-phospho-D-ribosyl)-4-imidazolecarboxamide + L-Glutamine <=> D-erythro-1-(Imidazol-4-yl)glycerol 3-phosphate + 1-(5'-Phosphoribosyl)-5-amino-4-imidazolecarboxamide + L-Glutamate (R04558, EC 4.3.2.10). Catalysed by imidazole glycerol-phosphate synthase subunit HisF: hisF (HCN_2063); imidazole glycerol-phosphate synthase subunit HisH: hisH (HCN_1496).
6) D-erythro-1-(Imidazol-4-yl)glycerol 3-phosphate <=> 3-(Imidazol-4-yl)-2-oxopropyl phosphate. D-erythro-1-(Imidazol-4-yl)glycerol 3-phosphate <=> 3-(Imidazol-4-yl)-2-oxopropyl phosphate + H2O (R03457, EC 4.2.1.19). Catalysed by imidazoleglycerol-phosphate dehydratase: hisB (HCN_1958).
7) 3-(Imidazol-4-yl)-2-oxopropyl phosphate <=> L-Histidinol phosphate. L-Histidinol phosphate + 2-Oxoglutarate <=> 3-(Imidazol-4-yl)-2-oxopropyl phosphate + L-Glutamate (R03243, EC 2.6.1.9). Catalysed by histidinol-phosphate aminotransferase: hisC (HCN_0314).
8) L-Histidinol phosphate <=> L-Histidinol. L-Histidinol phosphate + H2O <=> L-Histidinol + Orthophosphate (R03013, EC 3.1.3.15). Catalysed by histidinol-phosphatase (PHP family): HCN_0872.
9) L-Histidinol <=> L-Histidinal. L-Histidinol + NAD+ <=> L-Histidinal + NADH + H+ (R03012, EC 1.1.1.23). Catalysed by histidinol dehydrogenase: hisD (HCN_0879).
10) L-Histidinal <=> L-Histidine. L-Histidinal + H2O + NAD+ <=> L-Histidine + NADH + H+ (R01163, EC 1.1.1.23). Catalysed by histidinol dehydrogenase: hisD.

Lysine biosynthesis, succinyl-DAP pathway, aspartate => lysine (module M00016, complete in this genome)
1) L-Aspartate <=> 4-Phospho-L-aspartate. ATP + L-Aspartate <=> ADP + 4-Phospho-L-aspartate (R00480, EC 2.7.2.4). Catalysed by aspartate kinase: lysC (HCN_0278).
2) 4-Phospho-L-aspartate <=> L-Aspartate 4-semialdehyde. L-Aspartate 4-semialdehyde + Orthophosphate + NADP+ <=> 4-Phospho-L-aspartate + NADPH + H+ (R02291, EC 1.2.1.11). Catalysed by aspartate-semialdehyde dehydrogenase: asd (HCN_0909).
3) L-Aspartate 4-semialdehyde <=> (2S,4S)-4-Hydroxy-2,3,4,5-tetrahydrodipicolinate. L-Aspartate 4-semialdehyde + Pyruvate <=> (2S,4S)-4-Hydroxy-2,3,4,5-tetrahydrodipicolinate + H2O (R10147, EC 4.3.3.7). Catalysed by 4-hydroxy-tetrahydrodipicolinate synthase: dapA (HCN_0774).
4) (2S,4S)-4-Hydroxy-2,3,4,5-tetrahydrodipicolinate <=> 2,3,4,5-Tetrahydrodipicolinate. 2,3,4,5-Tetrahydrodipicolinate + NAD+ + H2O <=> (2S,4S)-4-Hydroxy-2,3,4,5-tetrahydrodipicolinate + NADH + H+ (R04198, EC 1.17.1.8). Catalysed by 4-hydroxy-tetrahydrodipicolinate reductase: dapB (HCN_1498). Alternatively: 2,3,4,5-Tetrahydrodipicolinate + NADP+ + H2O <=> (2S,4S)-4-Hydroxy-2,3,4,5-tetrahydrodipicolinate + NADPH + H+ (R04199, EC 1.17.1.8). Catalysed by 4-hydroxy-tetrahydrodipicolinate reductase: dapB.
5) 2,3,4,5-Tetrahydrodipicolinate <=> N-Succinyl-2-L-amino-6-oxoheptanedioate. Succinyl-CoA + 2,3,4,5-Tetrahydrodipicolinate + H2O <=> CoA + N-Succinyl-2-L-amino-6-oxoheptanedioate (R04365, EC 2.3.1.117). Catalysed by 2,3,4,5-tetrahydropyridine-2,6-dicarboxylate N-succinyltransferase: dapD (HCN_1877).
6) N-Succinyl-2-L-amino-6-oxoheptanedioate <=> N-Succinyl-LL-2,6-diaminoheptanedioate. N-Succinyl-LL-2,6-diaminoheptanedioate + 2-Oxoglutarate <=> N-Succinyl-2-L-amino-6-oxoheptanedioate + L-Glutamate (R04475, EC 2.6.1.17). Catalysed by acetylornithine/N-succinyldiaminopimelate aminotransferase: argD (HCN_1883).
7) N-Succinyl-LL-2,6-diaminoheptanedioate <=> LL-2,6-Diaminoheptanedioate. N-Succinyl-LL-2,6-diaminoheptanedioate + H2O <=> Succinate + LL-2,6-Diaminoheptanedioate (R02734, EC 3.5.1.18). Catalysed by succinyl-diaminopimelate desuccinylase: dapE (HCN_0980).
8) LL-2,6-Diaminoheptanedioate <=> meso-2,6-Diaminoheptanedioate (R02735, EC 5.1.1.7). Catalysed by diaminopimelate epimerase: dapF (HCN_1076).
9) meso-2,6-Diaminoheptanedioate <=> L-Lysine. meso-2,6-Diaminoheptanedioate <=> L-Lysine + CO2 (R00451, EC 4.1.1.20). Catalysed by diaminopimelate decarboxylase: lysA (HCN_0474).

Heme biosynthesis, plants and bacteria, glutamate => heme (module M00121, complete in this genome)
1) L-Glutamate <=> L-Glutamyl-tRNA(Glu). tRNA(Glu) + L-Glutamate + ATP <=> L-Glutamyl-tRNA(Glu) + Diphosphate + AMP (R05578, EC 6.1.1.17). Catalysed by glutamyl-tRNA synthetase: gltX (HCN_0196), gltX (HCN_0406).
2) L-Glutamyl-tRNA(Glu) <=> (S)-4-Amino-5-oxopentanoate. L-Glutamyl-tRNA(Glu) + NADPH + H+ <=> (S)-4-Amino-5-oxopentanoate + tRNA(Glu) + NADP+ (R04109, EC 1.2.1.70). Catalysed by glutamyl-tRNA reductase: hemA (HCN_0883).
3) (S)-4-Amino-5-oxopentanoate <=> 5-Aminolevulinate. 5-Aminolevulinate <=> (S)-4-Amino-5-oxopentanoate (R02272, EC 5.4.3.8). Catalysed by glutamate-1-semialdehyde 2,1-aminomutase: HCN_1216, hemL (HCN_1880).
4) 5-Aminolevulinate <=> Porphobilinogen. 2 5-Aminolevulinate <=> Porphobilinogen + 2 H2O (R00036, EC 4.2.1.24). Catalysed by porphobilinogen synthase: hemB (HCN_0734).
5) Porphobilinogen <=> Hydroxymethylbilane. 4 Porphobilinogen + H2O <=> Hydroxymethylbilane + 4 Ammonia (R00084, EC 2.5.1.61). Catalysed by hydroxymethylbilane synthase: hemC (HCN_0885).
6) Hydroxymethylbilane <=> Uroporphyrinogen III. Hydroxymethylbilane <=> Uroporphyrinogen III + H2O (R03165, EC 4.2.1.75). Catalysed by uroporphyrinogen-III synthase: HCN_1224.
7) Uroporphyrinogen III <=> Coproporphyrinogen III. Uroporphyrinogen III <=> Coproporphyrinogen III + 4 CO2 (R03197, EC 4.1.1.37). Catalysed by uroporphyrinogen decarboxylase: hemE (HCN_0910).
8) Coproporphyrinogen III <=> Protoporphyrinogen IX. Coproporphyrinogen III + 2 S-Adenosyl-L-methionine <=> Protoporphyrinogen IX + 2 CO2 + 2 L-Methionine + 2 5'-Deoxyadenosine (R06895, EC 1.3.98.3). Catalysed by oxygen-independent coproporphyrinogen III oxidase: hemN_1 (HCN_0152).
9) Protoporphyrinogen IX <=> Protoporphyrin. Protoporphyrinogen IX + 3 Acceptor <=> Protoporphyrin + 3 Reduced acceptor (R12605, EC 1.3.99.-). Catalysed by protoporphyrinogen IX oxidase: HCN_0875.
10) Protoporphyrin <=> Heme. Protoporphyrin + Fe2+ <=> Heme + 2 H+ (R00310, EC 4.98.1.1). Catalysed by protoporphyrin/coproporphyrin ferrochelatase: hemH (HCN_0126).

Deoxyribonucleotide biosynthesis, ADP/GDP/CDP/UDP => dATP/dGTP/dCTP/dUTP (module M00053, complete in this genome)
1) ADP <=> dADP. dADP + Thioredoxin disulfide + H2O <=> Thioredoxin + ADP (R02017, EC 1.17.4.1). Catalysed by ribonucleoside-diphosphate reductase alpha chain: nrdA (HCN_0896); ribonucleoside-diphosphate reductase beta chain: nrdF (HCN_0319).
2) dADP <=> dATP. ATP + dADP <=> ADP + dATP (R01137, EC 2.7.4.6). Catalysed by nucleoside-diphosphate kinase: ndk (HCN_1809).
3) New starting compound: GDP <=> dGDP. dGDP + Thioredoxin disulfide + H2O <=> GDP + Thioredoxin (R02019, EC 1.17.4.1). Catalysed by ribonucleoside-diphosphate reductase alpha chain: nrdA; ribonucleoside-diphosphate reductase beta chain: nrdF.
4) dGDP <=> dGTP. ATP + dGDP <=> ADP + dGTP (R01857, EC 2.7.4.6). Catalysed by nucleoside-diphosphate kinase: ndk.
5) New starting compound: CDP <=> dCDP. dCDP + Thioredoxin disulfide + H2O <=> Thioredoxin + CDP (R02024, EC 1.17.4.1). Catalysed by ribonucleoside-diphosphate reductase alpha chain: nrdA; ribonucleoside-diphosphate reductase beta chain: nrdF.
6) dCDP <=> dCTP. ATP + dCDP <=> ADP + dCTP (R02326, EC 2.7.4.6). Catalysed by nucleoside-diphosphate kinase: ndk.
7) New starting compound: UDP <=> dUDP. dUDP + Thioredoxin disulfide + H2O <=> Thioredoxin + UDP (R02018, EC 1.17.4.1). Catalysed by ribonucleoside-diphosphate reductase alpha chain: nrdA; ribonucleoside-diphosphate reductase beta chain: nrdF.
8) dUDP <=> dUTP. ATP + dUDP <=> ADP + dUTP (R02331, EC 2.7.4.6). Catalysed by nucleoside-diphosphate kinase: ndk.

Shikimate pathway, phosphoenolpyruvate + erythrose-4P => chorismate (module M00022, complete in this genome)
1) Phosphoenolpyruvate + D-Erythrose 4-phosphate <=> 2-Dehydro-3-deoxy-D-arabino-heptonate 7-phosphate. Phosphoenolpyruvate + D-Erythrose 4-phosphate + H2O <=> 2-Dehydro-3-deoxy-D-arabino-heptonate 7-phosphate + Orthophosphate (R01826, EC 2.5.1.54). Catalysed by 3-deoxy-7-phosphoheptulonate synthase: aroF (HCN_1595).
2) 2-Dehydro-3-deoxy-D-arabino-heptonate 7-phosphate <=> 3-Dehydroquinate. 2-Dehydro-3-deoxy-D-arabino-heptonate 7-phosphate <=> 3-Dehydroquinate + Orthophosphate (R03083, EC 4.2.3.4). Catalysed by 3-dehydroquinate synthase: aroB (HCN_1747).
3) 3-Dehydroquinate <=> 3-Dehydroshikimate. 3-Dehydroquinate <=> 3-Dehydroshikimate + H2O (R03084, EC 4.2.1.10). Catalysed by 3-dehydroquinate dehydratase II: HCN_0171.
4) 3-Dehydroshikimate <=> Shikimate. Shikimate + NADP+ <=> 3-Dehydroshikimate + NADPH + H+ (R02413, EC 1.1.1.25). Catalysed by shikimate dehydrogenase: HCN_1990.
5) Shikimate <=> Shikimate 3-phosphate. ATP + Shikimate <=> ADP + Shikimate 3-phosphate (R02412, EC 2.7.1.71). Catalysed by shikimate kinase: aroK (HCN_0251).
6) Shikimate 3-phosphate <=> 5-O-(1-Carboxyvinyl)-3-phosphoshikimate. Phosphoenolpyruvate + Shikimate 3-phosphate <=> Orthophosphate + 5-O-(1-Carboxyvinyl)-3-phosphoshikimate (R03460, EC 2.5.1.19). Catalysed by 3-phosphoshikimate 1-carboxyvinyltransferase: aroA (HCN_1275).
7) 5-O-(1-Carboxyvinyl)-3-phosphoshikimate <=> Chorismate. 5-O-(1-Carboxyvinyl)-3-phosphoshikimate <=> Chorismate + Orthophosphate (R01714, EC 4.2.3.5). Catalysed by chorismate synthase: aroC (HCN_0163).

Citrate cycle, first carbon oxidation, oxaloacetate => 2-oxoglutarate (module M00010, complete in this genome)
1) Oxaloacetate + Acetyl-CoA <=> Citrate. Citrate + CoA <=> Acetyl-CoA + H2O + Oxaloacetate (R00351, EC 2.3.3.1, 2.3.3.5). Catalysed by citrate synthase: gltA (HCN_0459); 2-methylcitrate synthase: HCN_1558.
2) Citrate <=> Isocitrate. Citrate <=> cis-Aconitate + H2O (R01325, EC 4.2.1.3). Catalysed by aconitate hydratase 2 / 2-methylisocitrate dehydratase: acnB (HCN_0892). Then: Isocitrate <=> cis-Aconitate + H2O (R01900, EC 4.2.1.3). Catalysed by aconitate hydratase 2 / 2-methylisocitrate dehydratase: acnB. Alternatively: Citrate <=> Isocitrate (R01324, EC 4.2.1.3). Catalysed by aconitate hydratase 2 / 2-methylisocitrate dehydratase: acnB.
3) Isocitrate <=> 2-Oxoglutarate. Isocitrate + NADP+ <=> Oxalosuccinate + NADPH + H+ (R01899, EC 1.1.1.42). Catalysed by isocitrate dehydrogenase: HCN_2044. Then: Oxalosuccinate <=> 2-Oxoglutarate + CO2 (R00268, EC 1.1.1.42). Catalysed by isocitrate dehydrogenase: HCN_2044. Alternatively: Isocitrate + NADP+ <=> 2-Oxoglutarate + CO2 + NADPH + H+ (R00267, EC 1.1.1.42). Catalysed by isocitrate dehydrogenase: HCN_2044.

UDP-MurNAc biosynthesis, Fru-6P => UDP-MurNAc (module M00995, complete in this genome)
1) D-Fructose 6-phosphate <=> D-Glucosamine 6-phosphate. L-Glutamine + D-Fructose 6-phosphate <=> L-Glutamate + D-Glucosamine 6-phosphate (R00768, EC 2.6.1.16). Catalysed by glutamine---fructose-6-phosphate transaminase (isomerizing): glmS (HCN_1711).
2) D-Glucosamine 6-phosphate <=> alpha-D-Glucosamine 1-phosphate. alpha-D-Glucosamine 1-phosphate <=> D-Glucosamine 6-phosphate (R02060, EC 5.4.2.10). Catalysed by phosphoglucosamine mutase: glmM (HCN_0901).
3) alpha-D-Glucosamine 1-phosphate <=> N-Acetyl-alpha-D-glucosamine 1-phosphate. Acetyl-CoA + alpha-D-Glucosamine 1-phosphate <=> CoA + N-Acetyl-alpha-D-glucosamine 1-phosphate (R05332, EC 2.3.1.157). Catalysed by bifunctional UDP-N-acetylglucosamine pyrophosphorylase / glucosamine-1-phosphate N-acetyltransferase: glmU (HCN_0156).
4) N-Acetyl-alpha-D-glucosamine 1-phosphate <=> UDP-N-acetyl-alpha-D-glucosamine. UTP + N-Acetyl-alpha-D-glucosamine 1-phosphate <=> Diphosphate + UDP-N-acetyl-alpha-D-glucosamine (R00416, EC 2.7.7.23). Catalysed by bifunctional UDP-N-acetylglucosamine pyrophosphorylase / glucosamine-1-phosphate N-acetyltransferase: glmU.
5) UDP-N-acetyl-alpha-D-glucosamine <=> UDP-N-acetyl-3-(1-carboxyvinyl)-D-glucosamine. Phosphoenolpyruvate + UDP-N-acetyl-alpha-D-glucosamine <=> UDP-N-acetyl-3-(1-carboxyvinyl)-D-glucosamine + Orthophosphate (R00660, EC 2.5.1.7). Catalysed by UDP-N-acetylglucosamine 1-carboxyvinyltransferase: murA (HCN_0401).
6) UDP-N-acetyl-3-(1-carboxyvinyl)-D-glucosamine <=> UDP-N-acetylmuramate. UDP-N-acetylmuramate + NAD+ <=> UDP-N-acetyl-3-(1-carboxyvinyl)-D-glucosamine + NADH + H+ (R03191, EC 1.3.1.98). Catalysed by UDP-N-acetylmuramate dehydrogenase: murB (HCN_0665). Alternatively: UDP-N-acetylmuramate + NADP+ <=> UDP-N-acetyl-3-(1-carboxyvinyl)-D-glucosamine + NADPH + H+ (R03192, EC 1.3.1.98). Catalysed by UDP-N-acetylmuramate dehydrogenase: murB.

Tryptophan biosynthesis, chorismate => tryptophan (module M00023, complete in this genome)
1) Chorismate <=> Anthranilate. Chorismate + Ammonia <=> Anthranilate + Pyruvate + H2O (R00985, EC 4.1.3.27). Catalysed by anthranilate synthase component I: trpE_2 (HCN_0546); anthranilate synthase/phosphoribosyltransferase: trpD (HCN_0547). Alternatively: Chorismate + L-Glutamine <=> Anthranilate + Pyruvate + L-Glutamate (R00986, EC 4.1.3.27). Catalysed by anthranilate synthase component I: trpE_2; anthranilate synthase/phosphoribosyltransferase: trpD.
2) Anthranilate <=> N-(5-Phospho-D-ribosyl)anthranilate. N-(5-Phospho-D-ribosyl)anthranilate + Diphosphate <=> Anthranilate + 5-Phospho-alpha-D-ribose 1-diphosphate (R01073, EC 2.4.2.18). Catalysed by anthranilate synthase/phosphoribosyltransferase: trpD.
3) N-(5-Phospho-D-ribosyl)anthranilate <=> 1-(2-Carboxyphenylamino)-1-deoxy-D-ribulose 5-phosphate (R03509, EC 5.3.1.24). Catalysed by indole-3-glycerol phosphate synthase / phosphoribosylanthranilate isomerase: trpC (HCN_1114).
4) 1-(2-Carboxyphenylamino)-1-deoxy-D-ribulose 5-phosphate <=> Indoleglycerol phosphate. 1-(2-Carboxyphenylamino)-1-deoxy-D-ribulose 5-phosphate <=> Indoleglycerol phosphate + CO2 + H2O (R03508, EC 4.1.1.48). Catalysed by indole-3-glycerol phosphate synthase: HCN_0140; indole-3-glycerol phosphate synthase / phosphoribosylanthranilate isomerase: trpC.
5) Indoleglycerol phosphate <=> L-Tryptophan. L-Serine + Indoleglycerol phosphate <=> L-Tryptophan + D-Glyceraldehyde 3-phosphate + H2O (R02722, EC 4.2.1.20). Catalysed by tryptophan synthase alpha chain: trpA (HCN_1046); tryptophan synthase beta chain: trpB (HCN_1045).

Threonine biosynthesis, aspartate => homoserine => threonine (module M00018, complete in this genome)
1) L-Aspartate <=> 4-Phospho-L-aspartate. Reaction R00480 (lysC), as in step 1 of module M00016.
2) 4-Phospho-L-aspartate <=> L-Aspartate 4-semialdehyde. Reaction R02291 (asd), as in step 2 of module M00016.
3) L-Aspartate 4-semialdehyde <=> L-Homoserine. L-Homoserine + NAD+ <=> L-Aspartate 4-semialdehyde + NADH + H+ (R01773, EC 1.1.1.3). Catalysed by homoserine dehydrogenase: hom (HCN_1004). Alternatively: L-Homoserine + NADP+ <=> L-Aspartate 4-semialdehyde + NADPH + H+ (R01775, EC 1.1.1.3). Catalysed by homoserine dehydrogenase: hom.
4) L-Homoserine <=> O-Phospho-L-homoserine. ATP + L-Homoserine <=> ADP + O-Phospho-L-homoserine (R01771, EC 2.7.1.39). Catalysed by homoserine kinase: thrB (HCN_0082).
5) O-Phospho-L-homoserine <=> L-Threonine. O-Phospho-L-homoserine + H2O <=> L-Threonine + Orthophosphate (R01466, EC 4.2.3.1). Catalysed by threonine synthase: thrC (HCN_0398).

Pyrimidine deoxyribonucleotide biosynthesis, UDP => dTTP (module M00938, complete in this genome)
1) UDP <=> dUDP. Reaction R02018 (nrdA, nrdF), as in step 7 of module M00053.
2) dUDP <=> dUTP. Reaction R02331 (ndk), as in step 8 of module M00053.
3) dUTP <=> dUMP. dUTP + H2O <=> dUMP + Diphosphate (R02100, EC 3.6.1.23). Catalysed by dUTP diphosphatase: dut (HCN_0722).
4) dUMP <=> dTMP. 5,10-Methylenetetrahydrofolate + dUMP + NADPH + H+ <=> Tetrahydrofolate + dTMP + NADP+ (R06613, EC 2.1.1.148). Catalysed by thymidylate synthase (FAD): thyX (HCN_2087).
5) dTMP <=> dTDP. ATP + dTMP <=> ADP + dTDP (R02094, EC 2.7.4.9). Catalysed by dTMP kinase: tmk (HCN_1025).
6) dTDP <=> dTTP. ATP + dTDP <=> ADP + dTTP (R02093, EC 2.7.4.6). Catalysed by nucleoside-diphosphate kinase: ndk.

Ornithine biosynthesis, glutamate => ornithine (module M00028, complete in this genome)
1) L-Glutamate <=> N-Acetyl-L-glutamate. Acetyl-CoA + L-Glutamate <=> CoA + N-Acetyl-L-glutamate (R00259, EC 2.3.1.1). Catalysed by amino-acid N-acetyltransferase: HCN_1963; glutamate N-acetyltransferase / amino-acid N-acetyltransferase: argJ (HCN_1828).
